A KEGG organism pathway
Organism: Cellulomonas sp. PSBB021 (Prokaryotes > Bacteria > Actinomycetota > Cellulomonas)
The steps and any description are KEGG's general ones. This genome's genes are matched to them by orthology.

Reaction sequence 1:
(1) L-Aspartate => 4-Phospho-L-aspartate. ATP + L-Aspartate <=> ADP + 4-Phospho-L-aspartate (R00480, EC 2.7.2.4). Catalysed by aspartate kinase: CBP52_11510.
(2) 4-Phospho-L-aspartate => L-Aspartate 4-semialdehyde. L-Aspartate 4-semialdehyde + Orthophosphate + NADP+ <=> 4-Phospho-L-aspartate + NADPH + H+ (R02291, EC 1.2.1.11). Catalysed by aspartate-semialdehyde dehydrogenase: CBP52_11505.
(3) L-Aspartate 4-semialdehyde <=> L-Homoserine. L-Homoserine + NAD+ <=> L-Aspartate 4-semialdehyde + NADH + H+ (R01773, EC 1.1.1.3). Catalysed by homoserine dehydrogenase: CBP52_00780. Alternatively: L-Homoserine + NADP+ <=> L-Aspartate 4-semialdehyde + NADPH + H+ (R01775, EC 1.1.1.3). Catalysed by homoserine dehydrogenase: CBP52_00780.
(4) L-Homoserine => O-Phospho-L-homoserine. ATP + L-Homoserine <=> ADP + O-Phospho-L-homoserine (R01771, EC 2.7.1.39). Catalysed by homoserine kinase: CBP52_00790.
(5) O-Phospho-L-homoserine => L-Threonine. O-Phospho-L-homoserine + H2O <=> L-Threonine + Orthophosphate (R01466, EC 4.2.3.1). Catalysed by threonine synthase: CBP52_00785.

Reaction sequence 2:
(1) 3-Phospho-D-glycerate <=> 3-Phosphonooxypyruvate. 3-Phospho-D-glycerate + NAD+ <=> 3-Phosphonooxypyruvate + NADH + H+ (R01513, EC 1.1.1.95). Catalysed by D-3-phosphoglycerate dehydrogenase / 2-oxoglutarate reductase: CBP52_03235.
(2) 3-Phosphonooxypyruvate <=> O-Phospho-L-serine. O-Phospho-L-serine + 2-Oxoglutarate <=> 3-Phosphonooxypyruvate + L-Glutamate (R04173, EC 2.6.1.52). Catalysed by phosphoserine aminotransferase: CBP52_16570.
(3) O-Phospho-L-serine => L-Serine. O-Phospho-L-serine + H2O <=> L-Serine + Orthophosphate (R00582, EC 3.1.3.3). Catalysed by phosphoserine phosphatase: CBP52_03835.

Reaction sequence 3:
(1) Glycine + Lipoylprotein <=> [Protein]-S8-aminomethyldihydrolipoyllysine + CO2 (R03425, EC 1.4.4.2). Catalysed by glycine cleavage system P protein (glycine dehydrogenase): CBP52_14650.
(2) [Protein]-S8-aminomethyldihydrolipoyllysine + Tetrahydrofolate <=> Dihydrolipoylprotein + 5,10-Methylenetetrahydrofolate + Ammonia (R04125, EC 2.1.2.10). Catalysed by glycine cleavage system T protein (aminomethyltransferase): CBP52_14655.
(3) Dihydrolipoylprotein => Lipoylprotein. Dihydrolipoylprotein + NAD+ <=> Lipoylprotein + NADH + H+ (R03815, EC 1.8.1.4). Catalysed by dihydrolipoyl dehydrogenase: CBP52_06215.
(4) From the substrate of step 2: Glycine + Tetrahydrofolate => Ammonia + 5,10-Methylenetetrahydrofolate. Glycine + Tetrahydrofolate + NAD+ <=> 5,10-Methylenetetrahydrofolate + Ammonia + CO2 + NADH + H+ (R01221, EC 1.4.1.27). Catalysed by glycine cleavage system P protein (glycine dehydrogenase): CBP52_14650; dihydrolipoyl dehydrogenase: CBP52_06215; glycine cleavage system T protein (aminomethyltransferase): CBP52_14655; glycine cleavage system H protein: CBP52_14660.

Further reactions:
L-Aspartate 4-semialdehyde => L-2,4-Diaminobutanoate. L-Glutamate + L-Aspartate 4-semialdehyde <=> 2-Oxoglutarate + L-2,4-Diaminobutanoate (R06977, EC 2.6.1.76). Catalysed by diaminobutyrate-2-oxoglutarate transaminase: CBP52_14265.
Glycine <=> L-Serine. 5,10-Methylenetetrahydrofolate + Glycine + H2O <=> Tetrahydrofolate + L-Serine (R00945, EC 2.1.2.1). Catalysed by glycine hydroxymethyltransferase: CBP52_08780.
L-Serine => Pyruvate. L-Serine <=> Pyruvate + Ammonia (R00220, EC 4.3.1.19). Catalysed by threonine dehydratase: CBP52_00085.
L-Threonine <=> Glycine. L-Threonine <=> Glycine + Acetaldehyde (R00751, EC 4.1.2.48). Catalysed by threonine aldolase: CBP52_04730.
Glycine <=> L-Allothreonine. L-Allothreonine <=> Glycine + Acetaldehyde (R06171, EC 4.1.2.48). Catalysed by threonine aldolase: CBP52_04730.
L-Threonine => 2-Oxobutanoate. L-Threonine <=> 2-Oxobutanoate + Ammonia (R00996, EC 4.3.1.19). Catalysed by threonine dehydratase: CBP52_00085.
L-Serine => L-Tryptophan. L-Serine + Indoleglycerol phosphate <=> L-Tryptophan + D-Glyceraldehyde 3-phosphate + H2O (R02722, EC 4.2.1.20). Catalysed by tryptophan synthase alpha chain: CBP52_04255; tryptophan synthase beta chain: CBP52_04250; tryptophan synthase beta chain: CBP52_03555.
D-Glycerate => 2-Phospho-D-glycerate. D-Glycerate + ATP <=> 2-Phospho-D-glycerate + ADP (R08572, EC 2.7.1.165). Catalysed by glycerate 2-kinase: CBP52_06045.
2-Phospho-D-glycerate <=> 3-Phospho-D-glycerate (R01518, EC 5.4.2.11). Catalysed by 2,3-bisphosphoglycerate-dependent phosphoglycerate mutase: CBP52_15960; 2,3-bisphosphoglycerate-dependent phosphoglycerate mutase: CBP52_15385.

The pathway described above: Glycine, serine and threonine metabolism - Cellulomonas sp. PSBB021
KEGG pathway cez00260
Class: Metabolism > Amino acid metabolism

Modules complete in this genome:
Serine biosynthesis, glycerate-3P => serine (M00020)
Threonine biosynthesis, aspartate => homoserine => threonine (M00018)
Glycine cleavage system (M00621)
